One subsystem of Path2Models BMID000000141429, a genome-scale metabolic model of Lactobacillus reuteri (strain DSM 20016): 1 reaction.
The model assigns no subsystems; reactions are grouped by the KEGG pathway of their KEGG reaction, so a group may be only a fragment of its pathway. Arrows are two-way because the pipeline did not curate directions.

- 2-oxoglutarate + L-tyrosine zwitterion <-> 3-(4-hydroxyphenyl)pyruvate + L-glutamate in the intracellular. L-tyrosine:2-oxoglutarate aminotransferase (EC 2.6.1.1, 2.6.1.5, 2.6.1.57, 2.6.1.9), no gene assigned. KEGG R00734.

Subsystem: Novobiocin biosynthesis